A KEGG organism pathway
Organism: Chryseobacterium indoltheticum (Prokaryotes > Bacteria > Bacteroidota > Chryseobacterium) (part 1 of 6)
Derived from the reference map by orthology, which does not show that the pathway is active here.

Reaction sequence 1
1) Acetyl-[acyl-carrier protein] + Malonyl-[acyl-carrier protein] <=> Acetoacetyl-[acp]. Acetyl-[acyl-carrier protein] + Malonyl-[acyl-carrier protein] <=> Acetoacetyl-[acp] + CO2 + Acyl-carrier protein (R04355, EC 2.3.1.179, 2.3.1.41). Catalysed by 3-oxoacyl-[acyl-carrier-protein] synthase I: EG358_00165; 3-oxoacyl-[acyl-carrier-protein] synthase II: EG358_00105, fabF (EG358_02665), fabF (EG358_18710).
2) Acetoacetyl-[acp] <=> (3R)-3-Hydroxybutanoyl-[acyl-carrier protein]. (3R)-3-Hydroxybutanoyl-[acyl-carrier protein] + NADP+ <=> Acetoacetyl-[acp] + NADPH + H+ (R04533, EC 1.1.1.100). Catalysed by 3-oxoacyl-[acyl-carrier protein] reductase: fabG (EG358_00170), fabG (EG358_01530).
3) (3R)-3-Hydroxybutanoyl-[acyl-carrier protein] <=> But-2-enoyl-[acyl-carrier protein]. (3R)-3-Hydroxybutanoyl-[acyl-carrier protein] <=> But-2-enoyl-[acyl-carrier protein] + H2O (R04428, EC 4.2.1.59). Catalysed by 3-hydroxyacyl-[acyl-carrier-protein] dehydratase: EG358_00130; UDP-3-O-[3-hydroxymyristoyl] N-acetylglucosamine deacetylase / 3-hydroxyacyl-[acyl-carrier-protein] dehydratase: EG358_16150.
4) But-2-enoyl-[acyl-carrier protein] <=> Butyryl-[acp]. Butyryl-[acp] + NAD+ <=> But-2-enoyl-[acyl-carrier protein] + NADH + H+ (R04429, EC 1.3.1.9). Catalysed by enoyl-[acyl-carrier protein] reductase I: EG358_11535; enoyl-[acyl-carrier protein] reductase II: EG358_06810. Alternatively: Butyryl-[acp] + NADP+ <=> But-2-enoyl-[acyl-carrier protein] + NADPH + H+ (R04430, EC 1.3.1.10). Catalysed by enoyl-[acyl-carrier protein] reductase I: EG358_11535.
5) Butyryl-[acp] + Malonyl-[acyl-carrier protein] <=> 3-Oxohexanoyl-[acp]. Butyryl-[acp] + Malonyl-[acyl-carrier protein] <=> 3-Oxohexanoyl-[acp] + CO2 + Acyl-carrier protein (R04952, EC 2.3.1.179, 2.3.1.41). Catalysed by 3-oxoacyl-[acyl-carrier-protein] synthase I: EG358_00165; 3-oxoacyl-[acyl-carrier-protein] synthase II: EG358_00105, fabF.
6) 3-Oxohexanoyl-[acp] <=> (3R)-3-Hydroxyhexanoyl-[acyl-carrier protein]. (3R)-3-Hydroxyhexanoyl-[acyl-carrier protein] + NADP+ <=> 3-Oxohexanoyl-[acp] + NADPH + H+ (R04953, EC 1.1.1.100). Catalysed by 3-oxoacyl-[acyl-carrier protein] reductase: fabG.
7) (3R)-3-Hydroxyhexanoyl-[acyl-carrier protein] <=> trans-Hex-2-enoyl-[acp]. (3R)-3-Hydroxyhexanoyl-[acyl-carrier protein] <=> trans-Hex-2-enoyl-[acp] + H2O (R04954, EC 4.2.1.59). Catalysed by 3-hydroxyacyl-[acyl-carrier-protein] dehydratase: EG358_00130; UDP-3-O-[3-hydroxymyristoyl] N-acetylglucosamine deacetylase / 3-hydroxyacyl-[acyl-carrier-protein] dehydratase: EG358_16150.
8) trans-Hex-2-enoyl-[acp] <=> Hexanoyl-[acp]. Hexanoyl-[acp] + NAD+ <=> trans-Hex-2-enoyl-[acp] + NADH + H+ (R04955, EC 1.3.1.9). Catalysed by enoyl-[acyl-carrier protein] reductase I: EG358_11535; enoyl-[acyl-carrier protein] reductase II: EG358_06810. Alternatively: Hexanoyl-[acp] + NADP+ <=> trans-Hex-2-enoyl-[acp] + NADPH + H+ (R04956, EC 1.3.1.10). Catalysed by enoyl-[acyl-carrier protein] reductase I: EG358_11535.
9) Hexanoyl-[acp] + Malonyl-[acyl-carrier protein] <=> 3-Oxooctanoyl-[acp]. Hexanoyl-[acp] + Malonyl-[acyl-carrier protein] <=> 3-Oxooctanoyl-[acp] + CO2 + Acyl-carrier protein (R04957, EC 2.3.1.179, 2.3.1.41). Catalysed by 3-oxoacyl-[acyl-carrier-protein] synthase I: EG358_00165; 3-oxoacyl-[acyl-carrier-protein] synthase II: EG358_00105, fabF.
10) 3-Oxooctanoyl-[acp] <=> (3R)-3-Hydroxyoctanoyl-[acyl-carrier protein]. (3R)-3-Hydroxyoctanoyl-[acyl-carrier protein] + NADP+ <=> 3-Oxooctanoyl-[acp] + NADPH + H+ (R04536, EC 1.1.1.100). Catalysed by 3-oxoacyl-[acyl-carrier protein] reductase: fabG.
11) (3R)-3-Hydroxyoctanoyl-[acyl-carrier protein] <=> trans-Oct-2-enoyl-[acp]. (3R)-3-Hydroxyoctanoyl-[acyl-carrier protein] <=> trans-Oct-2-enoyl-[acp] + H2O (R04537, EC 4.2.1.59). Catalysed by 3-hydroxyacyl-[acyl-carrier-protein] dehydratase: EG358_00130; UDP-3-O-[3-hydroxymyristoyl] N-acetylglucosamine deacetylase / 3-hydroxyacyl-[acyl-carrier-protein] dehydratase: EG358_16150.
12) trans-Oct-2-enoyl-[acp] <=> Octanoyl-[acp]. Octanoyl-[acp] + NAD+ <=> trans-Oct-2-enoyl-[acp] + NADH + H+ (R04958, EC 1.3.1.9). Catalysed by enoyl-[acyl-carrier protein] reductase I: EG358_11535; enoyl-[acyl-carrier protein] reductase II: EG358_06810. Alternatively: Octanoyl-[acp] + NADP+ <=> trans-Oct-2-enoyl-[acp] + NADPH + H+ (R04959, EC 1.3.1.10). Catalysed by enoyl-[acyl-carrier protein] reductase I: EG358_11535.
13) Octanoyl-[acp] + Malonyl-[acyl-carrier protein] <=> 3-Oxodecanoyl-[acp]. Octanoyl-[acp] + Malonyl-[acyl-carrier protein] <=> 3-Oxodecanoyl-[acp] + CO2 + Acyl-carrier protein (R04960, EC 2.3.1.179, 2.3.1.41). Catalysed by 3-oxoacyl-[acyl-carrier-protein] synthase I: EG358_00165; 3-oxoacyl-[acyl-carrier-protein] synthase II: EG358_00105, fabF.
14) 3-Oxodecanoyl-[acp] <=> (3R)-3-Hydroxydecanoyl-[acyl-carrier protein]. (3R)-3-Hydroxydecanoyl-[acyl-carrier protein] + NADP+ <=> 3-Oxodecanoyl-[acp] + NADPH (R04534, EC 1.1.1.100). Catalysed by 3-oxoacyl-[acyl-carrier protein] reductase: fabG.
15) (3R)-3-Hydroxydecanoyl-[acyl-carrier protein] <=> trans-Dec-2-enoyl-[acp]. (3R)-3-Hydroxydecanoyl-[acyl-carrier protein] <=> trans-Dec-2-enoyl-[acp] + H2O (R04535, EC 4.2.1.59). Catalysed by 3-hydroxyacyl-[acyl-carrier-protein] dehydratase: EG358_00130; UDP-3-O-[3-hydroxymyristoyl] N-acetylglucosamine deacetylase / 3-hydroxyacyl-[acyl-carrier-protein] dehydratase: EG358_16150.
16) trans-Dec-2-enoyl-[acp] <=> Decanoyl-[acp]. Decanoyl-[acp] + NAD+ <=> trans-Dec-2-enoyl-[acp] + NADH + H+ (R04961, EC 1.3.1.9). Catalysed by enoyl-[acyl-carrier protein] reductase I: EG358_11535; enoyl-[acyl-carrier protein] reductase II: EG358_06810. Alternatively: Decanoyl-[acp] + NADP+ <=> trans-Dec-2-enoyl-[acp] + NADPH + H+ (R04962, EC 1.3.1.10). Catalysed by enoyl-[acyl-carrier protein] reductase I: EG358_11535.
17) Decanoyl-[acp] + Malonyl-[acyl-carrier protein] <=> 3-Oxododecanoyl-[acp]. Decanoyl-[acp] + Malonyl-[acyl-carrier protein] <=> 3-Oxododecanoyl-[acp] + CO2 + Acyl-carrier protein (R04963, EC 2.3.1.179, 2.3.1.41). Catalysed by 3-oxoacyl-[acyl-carrier-protein] synthase I: EG358_00165; 3-oxoacyl-[acyl-carrier-protein] synthase II: EG358_00105, fabF.
18) 3-Oxododecanoyl-[acp] <=> (3R)-3-Hydroxydodecanoyl-[acyl-carrier protein]. (3R)-3-Hydroxydodecanoyl-[acyl-carrier protein] + NADP+ <=> 3-Oxododecanoyl-[acp] + NADPH + H+ (R04964, EC 1.1.1.100). Catalysed by 3-oxoacyl-[acyl-carrier protein] reductase: fabG.
19) (3R)-3-Hydroxydodecanoyl-[acyl-carrier protein] <=> trans-Dodec-2-enoyl-[acp]. (3R)-3-Hydroxydodecanoyl-[acyl-carrier protein] <=> trans-Dodec-2-enoyl-[acp] + H2O (R04965, EC 4.2.1.59). Catalysed by 3-hydroxyacyl-[acyl-carrier-protein] dehydratase: EG358_00130; UDP-3-O-[3-hydroxymyristoyl] N-acetylglucosamine deacetylase / 3-hydroxyacyl-[acyl-carrier-protein] dehydratase: EG358_16150.
20) trans-Dodec-2-enoyl-[acp] <=> Dodecanoyl-[acyl-carrier protein]. Dodecanoyl-[acyl-carrier protein] + NAD+ <=> trans-Dodec-2-enoyl-[acp] + NADH + H+ (R04724, EC 1.3.1.9). Catalysed by enoyl-[acyl-carrier protein] reductase I: EG358_11535; enoyl-[acyl-carrier protein] reductase II: EG358_06810. Alternatively: Dodecanoyl-[acyl-carrier protein] + NADP+ <=> trans-Dodec-2-enoyl-[acp] + NADPH + H+ (R04725, EC 1.3.1.10). Catalysed by enoyl-[acyl-carrier protein] reductase I: EG358_11535.
21) Dodecanoyl-[acyl-carrier protein] + Malonyl-[acyl-carrier protein] <=> 3-Oxotetradecanoyl-[acp]. Dodecanoyl-[acyl-carrier protein] + Malonyl-[acyl-carrier protein] <=> 3-Oxotetradecanoyl-[acp] + CO2 + Acyl-carrier protein (R04726, EC 2.3.1.179, 2.3.1.41). Catalysed by 3-oxoacyl-[acyl-carrier-protein] synthase I: EG358_00165; 3-oxoacyl-[acyl-carrier-protein] synthase II: EG358_00105, fabF.
22) 3-Oxotetradecanoyl-[acp] <=> (3R)-3-Hydroxytetradecanoyl-[acyl-carrier protein]. (3R)-3-Hydroxytetradecanoyl-[acyl-carrier protein] + NADP+ <=> 3-Oxotetradecanoyl-[acp] + NADPH + H+ (R04566, EC 1.1.1.100). Catalysed by 3-oxoacyl-[acyl-carrier protein] reductase: fabG.
23) (3R)-3-Hydroxytetradecanoyl-[acyl-carrier protein] <=> trans-Tetradec-2-enoyl-[acp]. (3R)-3-Hydroxytetradecanoyl-[acyl-carrier protein] <=> trans-Tetradec-2-enoyl-[acp] + H2O (R04568, EC 4.2.1.59). Catalysed by 3-hydroxyacyl-[acyl-carrier-protein] dehydratase: EG358_00130; UDP-3-O-[3-hydroxymyristoyl] N-acetylglucosamine deacetylase / 3-hydroxyacyl-[acyl-carrier-protein] dehydratase: EG358_16150.
24) trans-Tetradec-2-enoyl-[acp] <=> Tetradecanoyl-[acp]. Tetradecanoyl-[acp] + NAD+ <=> trans-Tetradec-2-enoyl-[acp] + NADH + H+ (R04966, EC 1.3.1.9). Catalysed by enoyl-[acyl-carrier protein] reductase I: EG358_11535; enoyl-[acyl-carrier protein] reductase II: EG358_06810. Alternatively: Tetradecanoyl-[acp] + NADP+ <=> trans-Tetradec-2-enoyl-[acp] + NADPH + H+ (R04967, EC 1.3.1.10). Catalysed by enoyl-[acyl-carrier protein] reductase I: EG358_11535.
25) Tetradecanoyl-[acp] + Malonyl-[acyl-carrier protein] <=> 3-Oxohexadecanoyl-[acp]. Tetradecanoyl-[acp] + Malonyl-[acyl-carrier protein] <=> 3-Oxohexadecanoyl-[acp] + CO2 + Acyl-carrier protein (R04968, EC 2.3.1.179, 2.3.1.41). Catalysed by 3-oxoacyl-[acyl-carrier-protein] synthase I: EG358_00165; 3-oxoacyl-[acyl-carrier-protein] synthase II: EG358_00105, fabF.
26) 3-Oxohexadecanoyl-[acp] <=> (3R)-3-Hydroxypalmitoyl-[acyl-carrier protein]. (3R)-3-Hydroxypalmitoyl-[acyl-carrier protein] + NADP+ <=> 3-Oxohexadecanoyl-[acp] + NADPH + H+ (R04543, EC 1.1.1.100). Catalysed by 3-oxoacyl-[acyl-carrier protein] reductase: fabG.
27) (3R)-3-Hydroxypalmitoyl-[acyl-carrier protein] <=> trans-Hexadec-2-enoyl-[acp]. (3R)-3-Hydroxypalmitoyl-[acyl-carrier protein] <=> trans-Hexadec-2-enoyl-[acp] + H2O (R04544, EC 4.2.1.59). Catalysed by 3-hydroxyacyl-[acyl-carrier-protein] dehydratase: EG358_00130; UDP-3-O-[3-hydroxymyristoyl] N-acetylglucosamine deacetylase / 3-hydroxyacyl-[acyl-carrier-protein] dehydratase: EG358_16150.
28) trans-Hexadec-2-enoyl-[acp] <=> Hexadecanoyl-[acp]. Hexadecanoyl-[acp] + NAD+ <=> trans-Hexadec-2-enoyl-[acp] + NADH + H+ (R04969, EC 1.3.1.9). Catalysed by enoyl-[acyl-carrier protein] reductase I: EG358_11535; enoyl-[acyl-carrier protein] reductase II: EG358_06810. Alternatively: Hexadecanoyl-[acp] + NADP+ <=> trans-Hexadec-2-enoyl-[acp] + NADPH + H+ (R04970, EC 1.3.1.10). Catalysed by enoyl-[acyl-carrier protein] reductase I: EG358_11535.

Reaction sequence 2
1) Acetyl-CoA + Oxaloacetate <=> Citrate. Citrate + CoA <=> Acetyl-CoA + H2O + Oxaloacetate (R00351, EC 2.3.3.1). Catalysed by citrate synthase: EG358_03625.
2) Citrate <=> Isocitrate. Citrate <=> cis-Aconitate + H2O (R01325, EC 4.2.1.3). Catalysed by aconitate hydratase 2 / 2-methylisocitrate dehydratase: EG358_00340; aconitate hydratase A / 2-methylisocitrate dehydratase: EG358_00345. Then: Isocitrate <=> cis-Aconitate + H2O (R01900, EC 4.2.1.3). Catalysed by aconitate hydratase 2 / 2-methylisocitrate dehydratase: EG358_00340; aconitate hydratase A / 2-methylisocitrate dehydratase: EG358_00345. Alternatively: Citrate <=> Isocitrate (R01324, EC 4.2.1.3). Catalysed by aconitate hydratase 2 / 2-methylisocitrate dehydratase: EG358_00340; aconitate hydratase A / 2-methylisocitrate dehydratase: EG358_00345.
3) Isocitrate <=> 2-Oxoglutarate. Isocitrate + NADP+ <=> Oxalosuccinate + NADPH + H+ (R01899, EC 1.1.1.42). Catalysed by isocitrate dehydrogenase: EG358_09795. Then: Oxalosuccinate <=> 2-Oxoglutarate + CO2 (R00268, EC 1.1.1.42). Catalysed by isocitrate dehydrogenase: EG358_09795. Alternatively: Isocitrate + NADP+ <=> 2-Oxoglutarate + CO2 + NADPH + H+ (R00267, EC 1.1.1.42). Catalysed by isocitrate dehydrogenase: EG358_09795.
4) 2-Oxoglutarate + Enzyme N6-(lipoyl)lysine => [Dihydrolipoyllysine-residue succinyltransferase] S-succinyldihydrolipoyllysine. 2-Oxoglutarate + Thiamin diphosphate <=> 3-Carboxy-1-hydroxypropyl-ThPP + CO2 (R00621, EC 1.2.4.2). Catalysed by 2-oxoglutarate dehydrogenase E1 component: EG358_13285. Then: 3-Carboxy-1-hydroxypropyl-ThPP + Enzyme N6-(lipoyl)lysine <=> [Dihydrolipoyllysine-residue succinyltransferase] S-succinyldihydrolipoyllysine + Thiamin diphosphate (R03316, EC 1.2.4.2). Catalysed by 2-oxoglutarate dehydrogenase E1 component: EG358_13285. Alternatively: 2-Oxoglutarate + Enzyme N6-(lipoyl)lysine <=> [Dihydrolipoyllysine-residue succinyltransferase] S-succinyldihydrolipoyllysine + CO2 (R01700, EC 1.2.4.2). Catalysed by 2-oxoglutarate dehydrogenase E1 component: EG358_13285.
5) [Dihydrolipoyllysine-residue succinyltransferase] S-succinyldihydrolipoyllysine => Succinyl-CoA + Enzyme N6-(dihydrolipoyl)lysine. Succinyl-CoA + Enzyme N6-(dihydrolipoyl)lysine <=> CoA + [Dihydrolipoyllysine-residue succinyltransferase] S-succinyldihydrolipoyllysine (R02570, EC 2.3.1.61). Catalysed by 2-oxoglutarate dehydrogenase E2 component (dihydrolipoamide succinyltransferase): EG358_13195, odhB (EG358_13280).
6) Enzyme N6-(dihydrolipoyl)lysine <=> Enzyme N6-(lipoyl)lysine. Enzyme N6-(dihydrolipoyl)lysine + NAD+ <=> Enzyme N6-(lipoyl)lysine + NADH + H+ (R07618, EC 1.8.1.4). Catalysed by dihydrolipoyl dehydrogenase: lpdA (EG358_13570), lpdA (EG358_15205).
7) Succinyl-CoA <=> Succinate. ATP + Succinate + CoA <=> ADP + Orthophosphate + Succinyl-CoA (R00405, EC 6.2.1.5). Catalysed by succinyl-CoA synthetase alpha subunit: sucD (EG358_16020); succinyl-CoA synthetase beta subunit: EG358_18060.
8) Succinate <=> Fumarate. Quinone + Succinate <=> Hydroquinone + Fumarate (R02164, EC 1.3.5.1). Catalysed by succinate dehydrogenase flavoprotein subunit: EG358_18845; succinate dehydrogenase iron-sulfur subunit: EG358_18840; succinate dehydrogenase cytochrome b subunit: EG358_18850.
9) Fumarate <=> (S)-Malate. (S)-Malate <=> Fumarate + H2O (R01082, EC 4.2.1.2). Catalysed by fumarate hydratase, class I: EG358_02350; fumarate hydratase, class II: fumC (EG358_02345).
10) (S)-Malate <=> Oxaloacetate. (S)-Malate + NAD+ <=> Oxaloacetate + NADH + H+ (R00342, EC 1.1.1.37). Catalysed by malate dehydrogenase: EG358_15620. Alternatively: (S)-Malate + Quinone <=> Oxaloacetate + Hydroquinone (R00361, EC 1.1.5.4). Catalysed by malate dehydrogenase (quinone): mqo (EG358_05460).

Reaction sequence 3
1) 5-Phospho-alpha-D-ribose 1-diphosphate + L-Glutamine <=> 5-Phosphoribosylamine. 5-Phosphoribosylamine + Diphosphate + L-Glutamate <=> L-Glutamine + 5-Phospho-alpha-D-ribose 1-diphosphate + H2O (R01072, EC 2.4.2.14). Catalysed by amidophosphoribosyltransferase: EG358_12100.
2) 5-Phosphoribosylamine <=> 5'-Phosphoribosylglycinamide. ATP + 5-Phosphoribosylamine + Glycine <=> ADP + Orthophosphate + 5'-Phosphoribosylglycinamide (R04144, EC 6.3.4.13). Catalysed by phosphoribosylamine---glycine ligase: purD (EG358_10470).
3) 5'-Phosphoribosylglycinamide <=> 5'-Phosphoribosyl-N-formylglycinamide. 10-Formyltetrahydrofolate + 5'-Phosphoribosylglycinamide <=> Tetrahydrofolate + 5'-Phosphoribosyl-N-formylglycinamide (R04325, EC 2.1.2.2). Catalysed by phosphoribosylglycinamide formyltransferase 1: purN (EG358_10460).
4) 5'-Phosphoribosyl-N-formylglycinamide <=> 2-(Formamido)-N1-(5'-phosphoribosyl)acetamidine. ATP + 5'-Phosphoribosyl-N-formylglycinamide + L-Glutamine + H2O <=> ADP + Orthophosphate + 2-(Formamido)-N1-(5'-phosphoribosyl)acetamidine + L-Glutamate (R04463, EC 6.3.5.3). Catalysed by phosphoribosylformylglycinamidine synthase: EG358_09905.
5) 2-(Formamido)-N1-(5'-phosphoribosyl)acetamidine <=> Aminoimidazole ribotide. ATP + 2-(Formamido)-N1-(5'-phosphoribosyl)acetamidine <=> ADP + Orthophosphate + Aminoimidazole ribotide (R04208, EC 6.3.3.1). Catalysed by phosphoribosylformylglycinamidine cyclo-ligase: EG358_10455.
6) Aminoimidazole ribotide <=> 5-Carboxyamino-1-(5-phospho-D-ribosyl)imidazole. ATP + Aminoimidazole ribotide + HCO3- <=> ADP + Orthophosphate + 5-Carboxyamino-1-(5-phospho-D-ribosyl)imidazole (R07404, EC 6.3.4.18). Catalysed by 5-(carboxyamino)imidazole ribonucleotide synthase: EG358_06485.
7) 5-Carboxyamino-1-(5-phospho-D-ribosyl)imidazole <=> 1-(5-Phospho-D-ribosyl)-5-amino-4-imidazolecarboxylate (R07405, EC 5.4.99.18). Catalysed by 5-(carboxyamino)imidazole ribonucleotide mutase: purE (EG358_06510).
8) 1-(5-Phospho-D-ribosyl)-5-amino-4-imidazolecarboxylate <=> 1-(5'-Phosphoribosyl)-5-amino-4-(N-succinocarboxamide)-imidazole. ATP + 1-(5-Phospho-D-ribosyl)-5-amino-4-imidazolecarboxylate + L-Aspartate <=> ADP + Orthophosphate + 1-(5'-Phosphoribosyl)-5-amino-4-(N-succinocarboxamide)-imidazole (R04591, EC 6.3.2.6). Catalysed by phosphoribosylaminoimidazole-succinocarboxamide synthase: EG358_12090.
9) 1-(5'-Phosphoribosyl)-5-amino-4-(N-succinocarboxamide)-imidazole <=> 1-(5'-Phosphoribosyl)-5-amino-4-imidazolecarboxamide. 1-(5'-Phosphoribosyl)-5-amino-4-(N-succinocarboxamide)-imidazole <=> Fumarate + 1-(5'-Phosphoribosyl)-5-amino-4-imidazolecarboxamide (R04559, EC 4.3.2.2). Catalysed by adenylosuccinate lyase: EG358_09900.
10) 1-(5'-Phosphoribosyl)-5-amino-4-imidazolecarboxamide <=> 1-(5'-Phosphoribosyl)-5-formamido-4-imidazolecarboxamide. 10-Formyltetrahydrofolate + 1-(5'-Phosphoribosyl)-5-amino-4-imidazolecarboxamide <=> Tetrahydrofolate + 1-(5'-Phosphoribosyl)-5-formamido-4-imidazolecarboxamide (R04560, EC 2.1.2.3). Catalysed by phosphoribosylaminoimidazolecarboxamide formyltransferase / IMP cyclohydrolase: purH (EG358_10465).
11) 1-(5'-Phosphoribosyl)-5-formamido-4-imidazolecarboxamide <=> IMP. IMP + H2O <=> 1-(5'-Phosphoribosyl)-5-formamido-4-imidazolecarboxamide (R01127, EC 3.5.4.10). Catalysed by phosphoribosylaminoimidazolecarboxamide formyltransferase / IMP cyclohydrolase: purH.

Reaction sequence 4
1) 5-Phospho-alpha-D-ribose 1-diphosphate <=> 1-(5-Phospho-D-ribosyl)-ATP. 1-(5-Phospho-D-ribosyl)-ATP + Diphosphate <=> ATP + 5-Phospho-alpha-D-ribose 1-diphosphate (R01071, EC 2.4.2.17). Catalysed by ATP phosphoribosyltransferase: EG358_11980.
2) 1-(5-Phospho-D-ribosyl)-ATP <=> Phosphoribosyl-AMP. 1-(5-Phospho-D-ribosyl)-ATP + H2O <=> Phosphoribosyl-AMP + Diphosphate (R04035, EC 3.6.1.31). Catalysed by phosphoribosyl-AMP cyclohydrolase / phosphoribosyl-ATP pyrophosphohydrolase: EG358_12015.
3) Phosphoribosyl-AMP <=> 5-(5-Phospho-D-ribosylaminoformimino)-1-(5-phosphoribosyl)-imidazole-4-carboxamide. Phosphoribosyl-AMP + H2O <=> 5-(5-Phospho-D-ribosylaminoformimino)-1-(5-phosphoribosyl)-imidazole-4-carboxamide (R04037, EC 3.5.4.19). Catalysed by phosphoribosyl-AMP cyclohydrolase / phosphoribosyl-ATP pyrophosphohydrolase: EG358_12015.
4) 5-(5-Phospho-D-ribosylaminoformimino)-1-(5-phosphoribosyl)-imidazole-4-carboxamide <=> N-(5'-Phospho-D-1'-ribulosylformimino)-5-amino-1-(5''-phospho-D-ribosyl)-4-imidazolecarboxamide (R04640, EC 5.3.1.16). Catalysed by phosphoribosylformimino-5-aminoimidazole carboxamide ribotide isomerase: hisA (EG358_12005).
5) N-(5'-Phospho-D-1'-ribulosylformimino)-5-amino-1-(5''-phospho-D-ribosyl)-4-imidazolecarboxamide <=> D-erythro-1-(Imidazol-4-yl)glycerol 3-phosphate. N-(5'-Phospho-D-1'-ribulosylformimino)-5-amino-1-(5''-phospho-D-ribosyl)-4-imidazolecarboxamide + L-Glutamine <=> D-erythro-1-(Imidazol-4-yl)glycerol 3-phosphate + 1-(5'-Phosphoribosyl)-5-amino-4-imidazolecarboxamide + L-Glutamate (R04558, EC 4.3.2.10). Catalysed by imidazole glycerol-phosphate synthase subunit HisF: hisF (EG358_12010); imidazole glycerol-phosphate synthase subunit HisH: hisH (EG358_12000).
6) D-erythro-1-(Imidazol-4-yl)glycerol 3-phosphate <=> 3-(Imidazol-4-yl)-2-oxopropyl phosphate. D-erythro-1-(Imidazol-4-yl)glycerol 3-phosphate <=> 3-(Imidazol-4-yl)-2-oxopropyl phosphate + H2O (R03457, EC 4.2.1.19). Catalysed by imidazoleglycerol-phosphate dehydratase / histidinol-phosphatase: hisB (EG358_11995).
7) 3-(Imidazol-4-yl)-2-oxopropyl phosphate <=> L-Histidinol phosphate. L-Histidinol phosphate + 2-Oxoglutarate <=> 3-(Imidazol-4-yl)-2-oxopropyl phosphate + L-Glutamate (R03243, EC 2.6.1.9). Catalysed by histidinol-phosphate aminotransferase: hisC (EG358_11990).
8) L-Histidinol phosphate <=> L-Histidinol. L-Histidinol phosphate + H2O <=> L-Histidinol + Orthophosphate (R03013, EC 3.1.3.15). Catalysed by imidazoleglycerol-phosphate dehydratase / histidinol-phosphatase: hisB.
9) L-Histidinol <=> L-Histidinal. L-Histidinol + NAD+ <=> L-Histidinal + NADH + H+ (R03012, EC 1.1.1.23). Catalysed by histidinol dehydrogenase: hisD (EG358_11985).
10) L-Histidinal <=> L-Histidine. L-Histidinal + H2O + NAD+ <=> L-Histidine + NADH + H+ (R01163, EC 1.1.1.23). Catalysed by histidinol dehydrogenase: hisD.

Reaction sequence 5
1) alpha-D-Glucose <=> alpha-D-Glucose 6-phosphate. ATP + alpha-D-Glucose <=> ADP + alpha-D-Glucose 6-phosphate (R01786, EC 2.7.1.2). Catalysed by glucokinase: EG358_07535; glucokinase: EG358_00970.
2) alpha-D-Glucose 6-phosphate <=> D-Fructose 6-phosphate (R13199, EC 5.3.1.9). Catalysed by glucose-6-phosphate isomerase: EG358_00565.
3) D-Fructose 6-phosphate <=> D-Fructose 1,6-bisphosphate. ATP + D-Fructose 6-phosphate <=> ADP + D-Fructose 1,6-bisphosphate (R00756, EC 2.7.1.11). Catalysed by 6-phosphofructokinase 1: pfkA (EG358_05180).
4) D-Fructose 1,6-bisphosphate <=> Glycerone phosphate + D-Glyceraldehyde 3-phosphate (R01068, EC 4.1.2.13). Catalysed by fructose-bisphosphate aldolase, class II: EG358_01785.
5) Glycerone phosphate <=> D-Glyceraldehyde 3-phosphate. D-Glyceraldehyde 3-phosphate <=> Glycerone phosphate (R01015, EC 5.3.1.1). Catalysed by triosephosphate isomerase (TIM): EG358_09450.
6) D-Glyceraldehyde 3-phosphate <=> 3-Phospho-D-glyceroyl phosphate. D-Glyceraldehyde 3-phosphate + Orthophosphate + NAD+ <=> 3-Phospho-D-glyceroyl phosphate + NADH + H+ (R01061, EC 1.2.1.12). Catalysed by glyceraldehyde 3-phosphate dehydrogenase (phosphorylating): gap (EG358_05175).
7) 3-Phospho-D-glyceroyl phosphate <=> 3-Phospho-D-glycerate. ATP + 3-Phospho-D-glycerate <=> ADP + 3-Phospho-D-glyceroyl phosphate (R01512, EC 2.7.2.3). Catalysed by phosphoglycerate kinase: pgk (EG358_01465).
8) 3-Phospho-D-glycerate <=> 2-Phospho-D-glycerate. 2-Phospho-D-glycerate <=> 3-Phospho-D-glycerate (R01518, EC 5.4.2.12). Catalysed by 2,3-bisphosphoglycerate-independent phosphoglycerate mutase: EG358_11560.
9) 2-Phospho-D-glycerate <=> Phosphoenolpyruvate. 2-Phospho-D-glycerate <=> Phosphoenolpyruvate + H2O (R00658, EC 4.2.1.11). Catalysed by enolase 1/2/3: EG358_03620.
10) Phosphoenolpyruvate <=> Pyruvate. ATP + Pyruvate <=> ADP + Phosphoenolpyruvate (R00200, EC 2.7.1.40). Catalysed by pyruvate kinase: pyk (EG358_18725).

Reaction sequence 6
1) ADP <=> dADP. dADP + Thioredoxin disulfide + H2O <=> Thioredoxin + ADP (R02017, EC 1.17.4.1). Catalysed by ribonucleoside-diphosphate reductase alpha chain: EG358_16445; ribonucleoside-diphosphate reductase beta chain: EG358_16440.
2) dADP <=> dATP. ATP + dADP <=> ADP + dATP (R01137, EC 2.7.4.6). Catalysed by nucleoside-diphosphate kinase: EG358_12780.
3) New starting compound: GDP <=> dGDP. dGDP + Thioredoxin disulfide + H2O <=> GDP + Thioredoxin (R02019, EC 1.17.4.1). Catalysed by ribonucleoside-diphosphate reductase alpha chain: EG358_16445; ribonucleoside-diphosphate reductase beta chain: EG358_16440.
4) dGDP <=> dGTP. ATP + dGDP <=> ADP + dGTP (R01857, EC 2.7.4.6). Catalysed by nucleoside-diphosphate kinase: EG358_12780.
5) New starting compound: CDP <=> dCDP. dCDP + Thioredoxin disulfide + H2O <=> Thioredoxin + CDP (R02024, EC 1.17.4.1). Catalysed by ribonucleoside-diphosphate reductase alpha chain: EG358_16445; ribonucleoside-diphosphate reductase beta chain: EG358_16440.
6) dCDP <=> dCTP. ATP + dCDP <=> ADP + dCTP (R02326, EC 2.7.4.6). Catalysed by nucleoside-diphosphate kinase: EG358_12780.
7) New starting compound: UDP <=> dUDP. dUDP + Thioredoxin disulfide + H2O <=> Thioredoxin + UDP (R02018, EC 1.17.4.1). Catalysed by ribonucleoside-diphosphate reductase alpha chain: EG358_16445; ribonucleoside-diphosphate reductase beta chain: EG358_16440.
8) dUDP <=> dUTP. ATP + dUDP <=> ADP + dUTP (R02331, EC 2.7.4.6). Catalysed by nucleoside-diphosphate kinase: EG358_12780.

Reaction sequence 7
1) Oxaloacetate <=> Phosphoenolpyruvate. ATP + Oxaloacetate <=> ADP + Phosphoenolpyruvate + CO2 (R00341, EC 4.1.1.49). Catalysed by phosphoenolpyruvate carboxykinase (ATP): pckA (EG358_03215).
2) Phosphoenolpyruvate <=> 2-Phospho-D-glycerate. Reaction R00658 (EG358_03620), as in step 9 of reaction sequence 5.
3) 2-Phospho-D-glycerate <=> 3-Phospho-D-glycerate. Reaction R01518 (EG358_11560), as in step 8 of reaction sequence 5.
4) 3-Phospho-D-glycerate <=> 3-Phospho-D-glyceroyl phosphate. Reaction R01512 (pgk), as in step 7 of reaction sequence 5.
5) 3-Phospho-D-glyceroyl phosphate <=> D-Glyceraldehyde 3-phosphate. Reaction R01061 (gap), as in step 6 of reaction sequence 5.
6) D-Glyceraldehyde 3-phosphate <=> Glycerone phosphate. Reaction R01015 (EG358_09450), as in step 5 of reaction sequence 5.
7) Glycerone phosphate + D-Glyceraldehyde 3-phosphate <=> D-Fructose 1,6-bisphosphate. Reaction R01068 (EG358_01785), as in step 4 of reaction sequence 5.
8) D-Fructose 1,6-bisphosphate <=> D-Fructose 6-phosphate. D-Fructose 1,6-bisphosphate + H2O <=> D-Fructose 6-phosphate + Orthophosphate (R00762, EC 3.1.3.11). Catalysed by fructose-1,6-bisphosphatase I: EG358_06165.

Reaction sequence 8
1) Chorismate <=> Anthranilate. Chorismate + Ammonia <=> Anthranilate + Pyruvate + H2O (R00985, EC 4.1.3.27). Catalysed by anthranilate synthase component I: EG358_14350; anthranilate synthase component II: EG358_14355. Alternatively: Chorismate + L-Glutamine <=> Anthranilate + Pyruvate + L-Glutamate (R00986, EC 4.1.3.27). Catalysed by anthranilate synthase component I: EG358_14350; anthranilate synthase component II: EG358_14355.
2) Anthranilate <=> N-(5-Phospho-D-ribosyl)anthranilate. N-(5-Phospho-D-ribosyl)anthranilate + Diphosphate <=> Anthranilate + 5-Phospho-alpha-D-ribose 1-diphosphate (R01073, EC 2.4.2.18). Catalysed by anthranilate phosphoribosyltransferase: trpD (EG358_14360).
3) N-(5-Phospho-D-ribosyl)anthranilate <=> 1-(2-Carboxyphenylamino)-1-deoxy-D-ribulose 5-phosphate (R03509, EC 5.3.1.24). Catalysed by phosphoribosylanthranilate isomerase: EG358_14370.
4) 1-(2-Carboxyphenylamino)-1-deoxy-D-ribulose 5-phosphate <=> Indoleglycerol phosphate. 1-(2-Carboxyphenylamino)-1-deoxy-D-ribulose 5-phosphate <=> Indoleglycerol phosphate + CO2 + H2O (R03508, EC 4.1.1.48). Catalysed by indole-3-glycerol phosphate synthase: trpC (EG358_14365).
5) Indoleglycerol phosphate <=> L-Tryptophan. L-Serine + Indoleglycerol phosphate <=> L-Tryptophan + D-Glyceraldehyde 3-phosphate + H2O (R02722, EC 4.2.1.20). Catalysed by tryptophan synthase alpha chain: EG358_14390; tryptophan synthase beta chain: trpB (EG358_14385).

Reaction sequence 9
1) Acetyl-CoA + Oxaloacetate <=> Citrate. Reaction R00351 (EG358_03625), as in step 1 of reaction sequence 2.
2) Citrate <=> cis-Aconitate. Reaction R01325 (EG358_00340, EG358_00345), as in step 2 of reaction sequence 2.
3) cis-Aconitate <=> Isocitrate. Reaction R01900 (EG358_00340, EG358_00345), as in step 2 of reaction sequence 2.
4) Isocitrate <=> Glyoxylate. Isocitrate <=> Succinate + Glyoxylate (R00479, EC 4.1.3.1). Catalysed by isocitrate/methylisocitrate lyase: aceA (EG358_17590).
5) Acetyl-CoA + Glyoxylate <=> (S)-Malate. (S)-Malate + CoA <=> Acetyl-CoA + H2O + Glyoxylate (R00472, EC 2.3.3.9). Catalysed by malate synthase: aceB (EG358_17595).
6) (S)-Malate <=> Oxaloacetate. Reaction R00342 (EG358_15620), as in step 10 of reaction sequence 2.

Reaction sequence 10
1) IMP <=> Xanthosine 5'-phosphate. IMP + NAD+ + H2O <=> Xanthosine 5'-phosphate + NADH + H+ (R01130, EC 1.1.1.205). Catalysed by IMP dehydrogenase: guaB (EG358_19395).
2) Xanthosine 5'-phosphate <=> GMP. ATP + Xanthosine 5'-phosphate + Ammonia <=> AMP + Diphosphate + GMP (R01230, EC 6.3.5.2). Catalysed by GMP synthase (glutamine-hydrolysing): EG358_10475. Alternatively: ATP + Xanthosine 5'-phosphate + L-Glutamine + H2O <=> AMP + Diphosphate + GMP + L-Glutamate (R01231, EC 6.3.5.2). Catalysed by GMP synthase (glutamine-hydrolysing): EG358_10475.
3) GMP <=> GDP. ATP + GMP <=> ADP + GDP (R00332, EC 2.7.4.8). Catalysed by guanylate kinase: EG358_17875.
4) GDP <=> GTP. ATP + GDP <=> ADP + GTP (R00330, EC 2.7.4.6). Catalysed by nucleoside-diphosphate kinase: EG358_12780.

Reaction sequence 11
1) UMP <=> UDP. ATP + UMP <=> ADP + UDP (R00158, EC 2.7.4.22). Catalysed by uridylate kinase: EG358_11835.
2) UDP <=> UTP. ATP + UDP <=> ADP + UTP (R00156, EC 2.7.4.6). Catalysed by nucleoside-diphosphate kinase: EG358_12780.
3) UTP <=> CTP. ATP + UTP + Ammonia <=> ADP + Orthophosphate + CTP (R00571, EC 6.3.4.2). Catalysed by CTP synthase: EG358_05015. Alternatively: ATP + UTP + L-Glutamine + H2O <=> ADP + Orthophosphate + CTP + L-Glutamate (R00573, EC 6.3.4.2). Catalysed by CTP synthase: EG358_05015.
4) CTP <=> CDP. ATP + CDP <=> ADP + CTP (R00570, EC 2.7.4.6). Catalysed by nucleoside-diphosphate kinase: EG358_12780.

Reaction sequence 12
1) L-Aspartate <=> Iminoaspartate. L-Aspartate + Oxygen <=> Iminoaspartate + Hydrogen peroxide (R00481, EC 1.4.3.16). Catalysed by L-aspartate oxidase: nadB (EG358_02840).
2) Iminoaspartate <=> Quinolinate. Quinolinate + 2 H2O + Orthophosphate <=> Iminoaspartate + Glycerone phosphate (R04292, EC 2.5.1.72). Catalysed by quinolinate synthase: nadA (EG358_17880).

This pathway is Metabolic pathways - Chryseobacterium indoltheticum.
KEGG pathway cil01100
Class: Pathway map
